# Nucleotide metabolism - Mycobacterium intracellulare subsp. yongonense
KEGG pathway myo01232
Organism: Mycobacterium intracellulare subsp. yongonense (Prokaryotes > Bacteria > Actinomycetota > Mycobacterium)
The steps and any description are KEGG's general ones. This genome's genes are matched to them by orthology.
Class: Pathway map

## Deoxyribonucleotide biosynthesis, ADP/GDP/CDP/UDP => dATP/dGTP/dCTP/dUTP (module M00053, complete in this genome)
Step 1: ADP => dADP. dADP + Thioredoxin disulfide + H2O <=> Thioredoxin + ADP (R02017, EC 1.17.4.1). Catalysed by ribonucleoside-diphosphate reductase alpha chain: OEM_38100; ribonucleoside-diphosphate reductase beta chain: OEM_38030, OEM_46070, OEM_48670, OEM_p100240.
Step 2: dADP <=> dATP. ATP + dADP <=> ADP + dATP (R01137, EC 2.7.4.6). Catalysed by nucleoside-diphosphate kinase: OEM_15890.
Step 3: New starting compound: GDP => dGDP. dGDP + Thioredoxin disulfide + H2O <=> GDP + Thioredoxin (R02019, EC 1.17.4.1). Catalysed by ribonucleoside-diphosphate reductase alpha chain: OEM_38100; ribonucleoside-diphosphate reductase beta chain: OEM_38030, OEM_46070, OEM_48670, OEM_p100240.
Step 4: dGDP <=> dGTP. ATP + dGDP <=> ADP + dGTP (R01857, EC 2.7.4.6). Catalysed by nucleoside-diphosphate kinase: OEM_15890.
Step 5: New starting compound: CDP => dCDP. dCDP + Thioredoxin disulfide + H2O <=> Thioredoxin + CDP (R02024, EC 1.17.4.1). Catalysed by ribonucleoside-diphosphate reductase alpha chain: OEM_38100; ribonucleoside-diphosphate reductase beta chain: OEM_38030, OEM_46070, OEM_48670, OEM_p100240.
Step 6: dCDP <=> dCTP. ATP + dCDP <=> ADP + dCTP (R02326, EC 2.7.4.6). Catalysed by nucleoside-diphosphate kinase: OEM_15890.
Step 7: New starting compound: UDP <=> dUDP. dUDP + Thioredoxin disulfide + H2O <=> Thioredoxin + UDP (R02018, EC 1.17.4.1). Catalysed by ribonucleoside-diphosphate reductase alpha chain: OEM_38100; ribonucleoside-diphosphate reductase beta chain: OEM_38030, OEM_46070, OEM_48670, OEM_p100240.
Step 8: dUDP <=> dUTP. ATP + dUDP <=> ADP + dUTP (R02331, EC 2.7.4.6). Catalysed by nucleoside-diphosphate kinase: OEM_15890.

## Pyrimidine deoxyribonucleotide biosynthesis, UDP => dTTP (module M00938, complete in this genome)
Step 1: UDP <=> dUDP. Reaction R02018 (OEM_38100, OEM_38030, OEM_46070, OEM_48670, OEM_p100240), as in step 7 of module M00053.
Step 2: dUDP <=> dUTP. Reaction R02331 (OEM_15890), as in step 8 of module M00053.
Step 3: dUTP => dUMP. dUTP + H2O <=> dUMP + Diphosphate (R02100, EC 3.6.1.23). Catalysed by dUTP diphosphatase: OEM_34620.
Step 4: dUMP => dTMP. dUMP + 5,10-Methylenetetrahydrofolate <=> Dihydrofolate + dTMP (R02101, EC 2.1.1.45). Catalysed by thymidylate synthase: OEM_35220. Alternatively: 5,10-Methylenetetrahydrofolate + dUMP + NADPH + H+ <=> Tetrahydrofolate + dTMP + NADP+ (R06613, EC 2.1.1.148). Catalysed by thymidylate synthase (FAD): OEM_35180.
Step 5: dTMP => dTDP. ATP + dTMP <=> ADP + dTDP (R02094, EC 2.7.4.9). Catalysed by dTMP kinase: OEM_40950.
Step 6: dTDP <=> dTTP. ATP + dTDP <=> ADP + dTTP (R02093, EC 2.7.4.6). Catalysed by nucleoside-diphosphate kinase: OEM_15890.

## Guanine ribonucleotide biosynthesis, IMP => GDP,GTP (module M00050, complete in this genome)
Step 1: IMP => Xanthosine 5'-phosphate. IMP + NAD+ + H2O <=> Xanthosine 5'-phosphate + NADH + H+ (R01130, EC 1.1.1.205). Catalysed by IMP dehydrogenase: OEM_42580, OEM_42590.
Step 2: Xanthosine 5'-phosphate => GMP. ATP + Xanthosine 5'-phosphate + Ammonia <=> AMP + Diphosphate + GMP (R01230, EC 6.3.5.2). Catalysed by GMP synthase (glutamine-hydrolysing): OEM_42490. Alternatively: ATP + Xanthosine 5'-phosphate + L-Glutamine + H2O <=> AMP + Diphosphate + GMP + L-Glutamate (R01231, EC 6.3.5.2). Catalysed by GMP synthase (glutamine-hydrolysing): OEM_42490.
Step 3: GMP <=> GDP. ATP + GMP <=> ADP + GDP (R00332, EC 2.7.4.8). Catalysed by guanylate kinase: OEM_31900.
Step 4: GDP <=> GTP. ATP + GDP <=> ADP + GTP (R00330, EC 2.7.4.6). Catalysed by nucleoside-diphosphate kinase: OEM_15890.

## Pyrimidine ribonucleotide biosynthesis, UMP => UDP/UTP,CDP/CTP (module M00052, complete in this genome)
Step 1: UMP <=> UDP. ATP + UMP <=> ADP + UDP (R00158, EC 2.7.4.22). Catalysed by uridylate kinase: OEM_36220.
Step 2: UDP <=> UTP. ATP + UDP <=> ADP + UTP (R00156, EC 2.7.4.6). Catalysed by nucleoside-diphosphate kinase: OEM_15890.
Step 3: UTP => CTP. ATP + UTP + Ammonia <=> ADP + Orthophosphate + CTP (R00571, EC 6.3.4.2). Catalysed by CTP synthase: OEM_28370. Alternatively: ATP + UTP + L-Glutamine + H2O <=> ADP + Orthophosphate + CTP + L-Glutamate (R00573, EC 6.3.4.2). Catalysed by CTP synthase: OEM_28370.
Step 4: CTP <=> CDP. ATP + CDP <=> ADP + CTP (R00570, EC 2.7.4.6). Catalysed by nucleoside-diphosphate kinase: OEM_15890.

## Adenine ribonucleotide biosynthesis, IMP => ADP,ATP (module M00049, complete in this genome)
Step 1: IMP => N6-(1,2-Dicarboxyethyl)-AMP. GTP + IMP + L-Aspartate <=> GDP + Orthophosphate + N6-(1,2-Dicarboxyethyl)-AMP (R01135, EC 6.3.4.4). Catalysed by adenylosuccinate synthase: OEM_46990.
Step 2: N6-(1,2-Dicarboxyethyl)-AMP => AMP. N6-(1,2-Dicarboxyethyl)-AMP <=> Fumarate + AMP (R01083, EC 4.3.2.2). Catalysed by adenylosuccinate lyase: OEM_06240.
Step 3: AMP <=> ADP. ATP + AMP <=> 2 ADP (R00127, EC 2.7.4.3). Catalysed by adenylate kinase: OEM_43470.
Step 4: ADP <=> ATP. ATP + NDP <=> ADP + Nucleoside triphosphate (R00331, EC 2.7.4.6). Catalysed by nucleoside-diphosphate kinase: OEM_15890.

## Further reactions
  Adenosine => Inosine. Adenosine + H2O <=> Inosine + Ammonia (R01560, EC 3.5.4.4). Catalysed by adenosine deaminase: OEM_41890; purine-nucleoside/S-methyl-5'-thioadenosine phosphorylase / adenosine deaminase: OEM_20990.
  Inosine <=> Hypoxanthine. Inosine + Orthophosphate <=> Hypoxanthine + alpha-D-Ribose 1-phosphate (R01863, EC 2.4.2.1). Catalysed by purine-nucleoside phosphorylase: OEM_41780; purine-nucleoside/S-methyl-5'-thioadenosine phosphorylase / adenosine deaminase: OEM_20990.
  Guanosine <=> Guanine. Guanosine + Orthophosphate <=> Guanine + alpha-D-Ribose 1-phosphate (R02147, EC 2.4.2.1). Catalysed by purine-nucleoside phosphorylase: OEM_41780; purine-nucleoside/S-methyl-5'-thioadenosine phosphorylase / adenosine deaminase: OEM_20990.
  Adenine <=> AMP. AMP + Diphosphate <=> Adenine + 5-Phospho-alpha-D-ribose 1-diphosphate (R00190, EC 2.4.2.7). Catalysed by adenine phosphoribosyltransferase: OEM_33130.
  Hypoxanthine => IMP. IMP + Diphosphate <=> Hypoxanthine + 5-Phospho-alpha-D-ribose 1-diphosphate (R01132, EC 2.4.2.8). Catalysed by hypoxanthine phosphoribosyltransferase: OEM_04500.
  GMP => IMP. IMP + Ammonia + NADP+ <=> GMP + NADPH + H+ (R01134, EC 1.7.1.7). Catalysed by GMP reductase: OEM_25530.
  dGTP => Deoxyguanosine. dGTP + H2O <=> Deoxyguanosine + Triphosphate (R01856, EC 3.1.5.1). Catalysed by dGTPase: OEM_18090.
  Deoxyguanosine <=> Guanine. Deoxyguanosine + Orthophosphate <=> Guanine + 2-Deoxy-D-ribose 1-phosphate (R01969, EC 2.4.2.1). Catalysed by purine-nucleoside phosphorylase: OEM_41780.
  Guanine => GMP. GMP + Diphosphate <=> Guanine + 5-Phospho-alpha-D-ribose 1-diphosphate (R01229, EC 2.4.2.8). Catalysed by hypoxanthine phosphoribosyltransferase: OEM_04500.
  dGMP <=> dGDP. ATP + dGMP <=> ADP + dGDP (R02090, EC 2.7.4.8). Catalysed by guanylate kinase: OEM_31900.
  Cytosine => Uracil. Cytosine + H2O <=> Uracil + Ammonia (R00974, EC 3.5.4.1). Catalysed by cytosine/creatinine deaminase: OEM_19640.
  Uracil => UMP. UMP + Diphosphate <=> Uracil + 5-Phospho-alpha-D-ribose 1-diphosphate (R00966, EC 2.4.2.9). Catalysed by pyrimidine operon attenuation protein / uracil phosphoribosyltransferase: OEM_31990.
  CMP <=> CDP. ATP + CMP <=> ADP + CDP (R00512, EC 2.7.4.25). Catalysed by CMP/dCMP kinase: OEM_28290.
  Cytidine => Uridine. Cytidine + H2O <=> Uridine + Ammonia (R01878, EC 3.5.4.5). Catalysed by cytidine deaminase: OEM_41910.
  dUMP => dUDP. ATP + dUMP <=> ADP + dUDP (R02098, EC 2.7.4.9). Catalysed by dTMP kinase: OEM_40950.
  dCMP <=> dCDP. ATP + dCMP <=> ADP + dCDP (R01665, EC 2.7.4.25). Catalysed by CMP/dCMP kinase: OEM_28290.
  Deoxycytidine => Deoxyuridine. Deoxycytidine + H2O <=> Deoxyuridine + Ammonia (R02485, EC 3.5.4.5). Catalysed by cytidine deaminase: OEM_41910.
  dCTP => dUTP. dCTP + H2O <=> dUTP + Ammonia (R02325, EC 3.5.4.13). Catalysed by dCTP deaminase: OEM_47470.
  Thymidine <=> Thymine. Thymidine + Orthophosphate <=> Thymine + 2-Deoxy-D-ribose 1-phosphate (R01570, EC 2.4.2.4). Catalysed by thymidine phosphorylase: OEM_41900.
  dTTP => dTMP. dTTP + H2O <=> dTMP + Diphosphate (R11323, EC 3.6.1.9, 3.6.1.-). Catalysed by nucleoside triphosphate diphosphatase: OEM_10740; nucleoside triphosphate pyrophosphatase: OEM_41450.
  Inosine => Hypoxanthine. Inosine + H2O <=> Hypoxanthine + D-Ribose (R01770, EC 3.2.2.1). Catalysed by purine nucleosidase: OEM_42420.
  Adenosine <=> AMP. ATP + Adenosine <=> ADP + AMP (R00185, EC 2.7.1.20). Catalysed by adenosine kinase: OEM_20490.
  Adenosine => Adenine. Adenosine + H2O <=> Adenine + D-Ribose (R01245, EC 3.2.2.1). Catalysed by purine nucleosidase: OEM_42420.
  Adenosine <=> Adenine. Adenosine + Orthophosphate <=> Adenine + alpha-D-Ribose 1-phosphate (R01561, EC 2.4.2.1). Catalysed by purine-nucleoside phosphorylase: OEM_41780; purine-nucleoside/S-methyl-5'-thioadenosine phosphorylase / adenosine deaminase: OEM_20990.
  Xanthine => Xanthosine 5'-phosphate. Xanthosine 5'-phosphate + Diphosphate <=> Xanthine + 5-Phospho-alpha-D-ribose 1-diphosphate (R02142, EC 2.4.2.8). Catalysed by hypoxanthine phosphoribosyltransferase: OEM_04500.
  Xanthosine => Xanthine. Xanthosine + H2O <=> Xanthine + D-Ribose (R02143, EC 3.2.2.1). Catalysed by purine nucleosidase: OEM_42420.
  Xanthosine <=> Xanthine. Xanthosine + Orthophosphate <=> Xanthine + alpha-D-Ribose 1-phosphate (R02297, EC 2.4.2.1). Catalysed by purine-nucleoside phosphorylase: OEM_41780.
  ATP => AMP. ATP + H2O <=> AMP + Diphosphate (R00087, EC 3.6.1.9). Catalysed by nucleoside triphosphate diphosphatase: OEM_10740.
  GTP => GMP. GTP + H2O <=> GMP + Diphosphate (R00426, EC 3.6.1.9). Catalysed by nucleoside triphosphate diphosphatase: OEM_10740.
  UTP => UMP. UTP + H2O <=> UMP + Diphosphate (R00662, EC 3.6.1.9, 3.6.1.-). Catalysed by nucleoside triphosphate diphosphatase: OEM_10740; nucleoside triphosphate pyrophosphatase: OEM_41450.
  CTP => CMP. CTP + H2O <=> CMP + Diphosphate (R00515, EC 3.6.1.9, 3.6.1.-). Catalysed by nucleoside triphosphate diphosphatase: OEM_10740; nucleoside triphosphate pyrophosphatase: OEM_41450.
  Guanosine => Guanine. Guanosine + H2O <=> Guanine + D-Ribose (R01677, EC 3.2.2.1). Catalysed by purine nucleosidase: OEM_42420.
  XTP => Xanthosine 5'-phosphate. XTP + H2O <=> Xanthosine 5'-phosphate + Diphosphate (R02720, EC 3.6.1.66). Catalysed by XTP/dITP diphosphohydrolase: OEM_14260.
  dIDP <=> dITP. ATP + dIDP <=> ADP + dITP (R03530, EC 2.7.4.6). Catalysed by nucleoside-diphosphate kinase: OEM_15890.
  dITP => 2'-Deoxyinosine 5'-phosphate. dITP + H2O <=> 2'-Deoxyinosine 5'-phosphate + Diphosphate (R03531, EC 3.6.1.66). Catalysed by XTP/dITP diphosphohydrolase: OEM_14260.
  Deoxyinosine <=> Hypoxanthine. Deoxyinosine + Orthophosphate <=> Hypoxanthine + 2-Deoxy-D-ribose 1-phosphate (R02748, EC 2.4.2.1). Catalysed by purine-nucleoside phosphorylase: OEM_41780.
  IDP <=> ITP. ATP + IDP <=> ADP + ITP (R00722, EC 2.7.4.6). Catalysed by nucleoside-diphosphate kinase: OEM_15890.
  dAMP <=> dADP. ATP + dAMP <=> ADP + dADP (R01547, EC 2.7.4.3). Catalysed by adenylate kinase: OEM_43470.
  Deoxyadenosine => Deoxyinosine. Deoxyadenosine + H2O <=> Deoxyinosine + Ammonia (R02556, EC 3.5.4.4). Catalysed by adenosine deaminase: OEM_41890.
  Deoxyadenosine <=> Adenine. Deoxyadenosine + Orthophosphate <=> Adenine + 2-Deoxy-D-ribose 1-phosphate (R02557, EC 2.4.2.1). Catalysed by purine-nucleoside phosphorylase: OEM_41780.

## Modules complete in this genome
  Adenine ribonucleotide biosynthesis, IMP => ADP,ATP (M00049)
  Guanine ribonucleotide biosynthesis, IMP => GDP,GTP (M00050)
  Pyrimidine ribonucleotide biosynthesis, UMP => UDP/UTP,CDP/CTP (M00052)
  Deoxyribonucleotide biosynthesis, ADP/GDP/CDP/UDP => dATP/dGTP/dCTP/dUTP (M00053)
  Pyrimidine deoxyribonucleotide biosynthesis, UDP => dTTP (M00938)
